Aspergillus_fumigatus_gca_002234985.ASM223498v1-M--57.33766600515279 (zoey-rw/soil_microbe_GEMs), a genome-scale metabolic model of Aspergillus fumigatus: subsystems with one or two reactions
The model file names no subsystems; reactions are grouped by the subsystem or pathway that their identifiers have in BiGG, VMH, KEGG or MetaCyc, so a group may be only a fragment of its pathway.

mannitol degradation II
1. mannitol:NAD+ 1-oxidoreductase (1.1.1.255)
   D-mannitol + NAD(1-) <=> H+ + D-mannose + NADH(2-)  (cytosol)

superpathway of ergosterol biosynthesis I
1. (1.1.1.270)
   H+ + NADPH(4-) + zymosterone <=> NADP(3-) + zymosterol  (endoplasmic reticulum)
   Genes: OXN03133

formaldehyde oxidation II (glutathione-dependent)
1. S-(hydroxymethyl)glutathione:NADP+ oxidoreductase (1.1.1.284)
   S-(hydroxymethyl)glutathione(1-) + NADP(3-) <=> S-formylglutathionate(1-) + H+ + NADPH(4-)  (cytosol)
   Genes: OXN06524

Glutathione metabolism
1. Isocitrate:NADP+ oxidoreductase (decarboxylating) (1.1.1.42)
   isocitric acid + NADP(3-) => 2-oxoglutarate + carbon dioxide + NADPH(4-)  (peroxisome)
   Genes: OXN02406

Retinol metabolism
1. beta-carotene:oxygen 15.15'-oxidoreductase (bond-cleaving) (1.13.11.63)
   beta-Carotene + dioxygen => 2 All-trans-Retinal  (cytosol)
2. retinal:NAD+ oxidoreductase (1.2.1.36)
   water + NAD(1-) + All-trans-Retinal => 2 H+ + NADH(2-) + retinoate  (cytosol)

Biosynthesis of unsaturated fatty acids
1. acyl-CoA desaturase (1.14.19.1)
   2 ferrocytochrome b5 + dioxygen + palmitoyl-CoA(4-) + 2 H+ => 2 water + (9Z)-palmitoleoyl-CoA + 2 ferricytochrome b5  (cytosol)
   Genes: OXN08840
2. acyl-CoA desaturase (1.14.19.1)
   2 ferrocytochrome b5 + dioxygen + stearoyl-CoA(4-) + 2 H+ => 2 water + 2 ferricytochrome b5 + (9Z)-oleoyl-CoA  (cytosol)
   Genes: OXN08840

superpathway of cytosolic glycolysis (plants), pyruvate dehydrogenase and TCA cycle
1. 2-Oxoglutarate dehydrogenase complex (1.2.4.2|1.8.1.4|2.3.1.40.5), EC 2.3.1.61
   2-oxoglutarate + coenzyme A(4-) + NAD(1-) => carbon dioxide + NADH(2-) + succinyl-CoA  (mitochondrion)
   Genes: OXN04085

Sulfur metabolism
1. adenosine 3'.5'-bisphosphate.sulfite:oxidized-thioredoxin oxidoreductase (3'-phosphoadenosine-5'-phosphosulfate -forming) (1.8.4.8)
   3'-phosphonato-5'-adenylyl sulfate(4-) + reduced thioredoxin => adenosine 3',5'-bismonophosphate(4-) + sulfite + oxidized thioredoxin + 2 H+  (cytosol)
   Genes: OXN02420
2. hydrogen-sulfide:NADP+ oxidoreductase (1.8.1.2)
   5 H+ + 3 NADPH(4-) + sulfite => 3 water + hydrogen sulfide + 3 NADP(3-)  (cytosol)
   Genes: OXN08367

glycine betaine biosynthesis IV (from glycine)
1. S-adenosyl-L-methionine:sarcosine N-methyltransferase (2.1.1.156|2.1.1.157|2.1.1.162)
   S-adenosyl-L-methionine zwitterion + sarcosine zwitterion <=> S-adenosyl-L-homocysteine zwitterion + N,N-dimethylglycine zwitterion + 2 H+  (cytosol)

guaiacol biosynthesis
1. S-adenosyl-L-methionine:catechol O-methyltransferase (2.1.1.6)
   S-adenosyl-L-methionine zwitterion + Catechol <=> S-adenosyl-L-homocysteine zwitterion + guaiacol + 2 H+  (cytosol)
   Genes: OXN04570 or OXN02613

Carbon fixation in photosynthetic organisms
1. D-Fructose 6-phosphate:D-glyceraldehyde-3-phosphate glycolaldehyde transferase (2.2.1.1)
   D-erythrose 4-phosphate(2-) + D-xylulose 5-phosphate <=> beta-D-fructofuranose 6-phosphate(2-) + D-glyceraldehyde 3-phosphate(2-)  (cytosol)
   Genes: OXN10972

C5-Branched dibasic acid metabolism
1. propanoyl-CoA:glyoxylate C-propanoyltransferase (thioester-hydrolysing. 2-carboxyethyl-forming);2-hydroxyglutarate glyoxylate-lyase (CoA-propanoylating) (2.3.3.11)
   glyoxylate + water + propionyl-CoA(4-) => (R)-2-hydroxyglutarate + coenzyme A(4-) + H+  (cytosol)

N-Glycan biosynthesis
1. GDPmannose:dolichyl-phosphate O-D-mannosyltransferase (2.4.1.83)
   dolichyl phosphate + GDP-alpha-D-mannose(2-) => dolichyl D-mannosyl phosphate + GDP(3-) + 2 H+  (cytosol)
   Genes: OXN09053

ubiquinol-6 bypass biosynthesis (eukaryotic)
1. (2.5.1.-)
   3,4-dihydroxybenzoate + all-trans-hexaprenyl diphosphate => 3-hexaprenyl-4,5-dihydroxybenzoate + diphosphate(3-)  (mitochondrion)

ophiobolin F biosynthesis
1. geranylgeranyl-diphosphate:isopentenyl-diphosphate transtransferase (2.5.1.81)
   geranylgeranyl diphosphate(3-) + isopentenyl diphosphate => all-trans-pentaprenyl diphosphate(3-) + diphosphate(3-)  (cytosol)

beta-Alanine metabolism
1. L-Alanine:3-oxopropanoate aminotransferase, EC 2.6.1.18
   L-alanine zwitterion + malonate semialdehyde <=> beta-alanine zwitterion + pyruvate + H+  (cytosol)

L-lysine degradation VI
1. L-Lysine:2-oxoglutarate 6-aminotransferase (2.6.1.36)
   2-oxoglutarate + L-lysinium <=> L-2-aminoadipate 6-semialdehyde + L-glutamate  (cytosol)

Valine, leucine and isoleucine degradation
1. L-Isoleucine:2-oxoglutarate aminotransferase (2.6.1.42)
   (S)-3-methyl-2-oxopentanoate + L-glutamate => 2-oxoglutarate + L-isoleucine zwitterion  (mitochondrion)
   Genes: OXN04283 or OXN06379
2. L-Leucine:2-oxoglutarate aminotransferase (2.6.1.6|2.6.1.42|2.6.1.67)
   4-methyl-2-oxopentanoate + L-glutamate <=> 2-oxoglutarate + L-leucine zwitterion  (mitochondrion)
   Genes: OXN04283 or OXN06379

Tyrosine metabolism
1. L-tyrosine:pyruvate aminotransferase (2.6.1.58)
   3-(4-hydroxyphenyl)pyruvate + L-alanine zwitterion <=> pyruvate + L-tyrosine zwitterion  (cytosol)

Phenylalanine metabolism
1. L-phenylalanine:pyruvate aminotransferase (2.6.1.58)
   L-phenylalanine zwitterion + pyruvate <=> L-alanine zwitterion + keto-phenylpyruvate  (cytosol)

Tryptophan metabolism
1. 3-Hydroxy-L-kynurenine:2-oxoglutarate aminotransferase (2.6.1.7)
   2-oxoglutarate + 3-hydroxy-L-kynurenine <=> 4-(2-amino-3-hydroxyphenyl)-2,4-dioxobutanoate + L-glutamate  (cytosol)
   Genes: OXN09680

L-lysine degradation IX
1. L-Lysine:pyruvate aminotransferase (2.6.1.71)
   L-lysinium + pyruvate <=> L-2-aminoadipate 6-semialdehyde + L-alanine zwitterion  (cytosol)

Glucosinolate biosynthesis
1. L-methionine:2-oxo-acid aminotransferase (2.6.1.88)
   2-oxoadipate(2-) + L-methionine zwitterion => 4-methylthio-2-oxobutanoate + L-2-aminoadipate(1-)  (cytosol)

Inositol phosphate metabolism
1. CDP-diacylglycerol:myo-inositol 3-phosphatidyltransferase (2.7.8.11)
   CDP-diacylglycerol(2-) + myo-Inositol => CMP(2-) + H+ + 1-phosphatidyl-1D-myo-inositol(1-)  (cytosol)
   Genes: OXN04872

Butanoate metabolism
1. butanoyl-CoA:acetate CoA-transferase (2.8.3.8)
   acetyl-CoA(4-) + butyrate <=> acetate + butyryl-CoA(4-)  (cytosol)

Lysine degradation
1. Butanoyl-CoA:acetoacetate CoA-transferase (2.8.3.9)
   acetoacetate + butyryl-CoA(4-) <=> acetoacetyl-CoA(4-) + butyrate  (cytosol)

Streptomycin biosynthesis
1. 1D-myo-inositol-3-phosphate lyase (isomerizing) (5.5.1.4)
   alpha-D-glucose 6-phosphate(2-) => 1D-myo-inositol 3-phosphate  (cytosol)
   Genes: OXN03390
2. 1D-myo-inositol 3-phosphate phosphohydrolase (3.1.3.25)
   water + 1D-myo-inositol 3-phosphate => myo-Inositol + hydrogenphosphate  (cytosol)
   Genes: OXN06309

Nitrogen metabolism
1. carbonate hydro-lyase (carbon-dioxide-forming) (4.2.1.1)
   carbon dioxide + water <=> H+ + hydrogencarbonate  (cytosol)
   Genes: OXN09674
2. carbonate hydro-lyase (carbon-dioxide-forming) (4.2.1.1)
   carbon dioxide + water <=> H+ + hydrogencarbonate  (nucleus)
   Genes: OXN09674

Methane metabolism
1. S-(hydroxymethyl)glutathione formaldehyde-lyase (glutathione-forming)(4.4.1.22)
   formaldehyde + reduced glutathione => S-(hydroxymethyl)glutathione(1-) + H+  (peroxisome)

formaldehyde assimilation I (serine pathway)
1. spontaneous
   water + (6R)-5,10-methylenetetrahydrofolate(2-) => formaldehyde + (6S)-5,6,7,8-tetrahydrofolate  (cytosol)